One subsystem of AGORA2 Clostridium perfringens F262, a genome-scale metabolic model of Clostridium perfringens F262, version 2.01: 4 reactions and 5 genes.

- H2O + selenomethionine <-> 2-Oxobutanoate + Methaneselenol + Ammonium in the cytosol. Cystathionine Gamma-Lyase (EC 4.4.1.1), encoded by 883064.3.172.peg.
- H2O + Se-Adenosylselenohomocysteine -> Adenosine + Selenohomocysteine in the cytosol. Se-Adenosylselenohomocysteine Hydrolase (EC 3.3.1.1), encoded by WP_003457673.1.
- Selenohomocysteine + L-serine -> H2O + Selenocystathionine in the cytosol. Selanocystathionine Beta-Synthase (EC 4.2.1.22), encoded by HA1_RS00885.
- ATP + H2O + Selenide -> AMP + phosphate + Selenophosphate in the cytosol. Selenophosphate Synthase (EC 2.7.9.3), encoded by HA1_RS12000 or WP_003481166.1.

Genes: 883064.3.172.peg, WP_003457673.1, HA1_RS00885, HA1_RS12000, WP_003481166.1

Subsystem: Selenoamino acid metabolism